Nicotinate and nicotinamide metabolism in Bacillus licheniformis DSM 13 = ATCC 14580
Subsystem of KBase model GCF_000011645.1, a genome-scale metabolic model of Bacillus licheniformis DSM 13 = ATCC 14580. It holds 12 reactions and 13 genes.
The model file names no subsystems; reactions are grouped by the subsystem or pathway that their identifiers have in BiGG, VMH, KEGG or MetaCyc, so a group may be only a fragment of its pathway.

1. Nicotinamide ribonucleotide phosphohydrolase (rxn01670_c0), EC 3.1.3.5
   H2O + Nicotinamide ribonucleotide → Phosphate + N-Ribosylnicotinamide  (cytosol)
   Genes: TRNA_RS26375 and TRNA_RS25560

2. N-Ribosylnicotinamide:orthophosphate ribosyltransferase (rxn01646_c0), EC 2.4.2.1
   Phosphate + N-Ribosylnicotinamide ⇌ H+ + Nicotinamide + Ribose 1-phosphate  (cytosol)
   Genes: (TRNA_RS22475 and TRNA_RS33880 and TRNA_RS32845) or TRNA_RS33880

3. Nicotinamide amidohydrolase (rxn00938_c0), EC 3.5.1.19, 3.5.1.4
   H2O + Nicotinamide → NH3 + Niacin  (cytosol)
   Genes: TRNA_RS38090

4. Nicotinate D-ribonucleoside:orthophosphate ribosyltransferase (rxn01647_c0), EC 2.4.2.1
   Phosphate + Nicotinate D-ribonucleoside ⇌ H+ + Niacin + Ribose 1-phosphate  (cytosol)
   Genes: TRNA_RS22475 and TRNA_RS32845 and TRNA_RS33880

5. Nicotinate D-ribonucleotide:diphosphate phosphoribosyltransferase (rxn01265_c0), EC 2.4.2.11
   PPi + Nicotinate ribonucleotide ⇌ PRPP + Niacin  (cytosol)
   Genes: TRNA_RS38085

6. Nicotinate-nucleotide:pyrophosphate phosphoribosyltransferase (carboxylating) (rxn02402_c0), EC 2.4.2.19
   H+ + PRPP + Quinolinate → CO2 + PPi + Nicotinate ribonucleotide  (cytosol)
   Genes: TRNA_RS35910

7. Nicotinate D-ribonucleotide phosphohydrolase (rxn02400_c0), EC 3.1.3.5
   H2O + Nicotinate ribonucleotide → Phosphate + Nicotinate D-ribonucleoside  (cytosol)
   Genes: TRNA_RS26375 and TRNA_RS25560

8. ATP:nicotinamide-nucleotide adenylyltransferase (rxn02155_c0), EC 2.7.7.1, 2.7.7.18
   ATP + Nicotinate ribonucleotide ⇌ PPi + Deamido-NAD  (cytosol)
   Genes: TRNA_RS35155

9. deamido-NAD+:ammonia ligase (AMP-forming) (rxn00138_c0), EC 6.3.1.5, 6.3.5.1
   ATP + NH3 + Deamido-NAD → NAD + PPi + AMP + 2 H+  (cytosol)
   Genes: TRNA_RS23335

10. ATP:NAD+ 2'-phosphotransferase (rxn00077_c0), EC 2.7.1.23
   ATP + NAD ⇌ NADP + ADP + H+  (cytosol)
   Genes: TRNA_RS27755

11. L-aspartate:oxygen oxidoreductase (rxn00338_c0), EC 1.4.3.16
   O2 + L-Aspartate → H2O2 + H+ + Iminoaspartate  (cytosol)
   Genes: TRNA_RS35915

12. glycerone phosphate:iminosuccinate alkyltransferase (cyclizing) (rxn02988_c0), EC 2.5.1.72
   Glycerone-phosphate + Iminoaspartate → 2 H2O + Phosphate + Quinolinate  (cytosol)
   Genes: TRNA_RS35905